One subsystem of AGORA2 Salmonella enterica subsp enterica serovar Enteritidis str 629163, a genome-scale metabolic model of Salmonella enterica subsp enterica serovar Enteritidis str 629163, version 2.01: 16 reactions and 28 genes.

1. 5-Hydroxy-L-Tryptophan Decarboxy-Lyase, EC 4.1.1.28
   5-hydroxy-L-tryptophan + H+ → CO2 + Serotonin  (cytosol)
   Genes: SEEE9163_RS32670 or WP_001005548.1

2. 5-Hydroxykynurenamine Decarboxy-Lyase, EC 4.1.1.28
   5-hydroxykynurenine + H+ → 5-Hydroxykynurenamine + CO2  (cytosol)
   Genes: WP_001005548.1 or SEEE9163_RS32670

3. Acetyl Coenzyme A C-Acetyltransferase, EC 2.3.1.9
   2 Acetyl-CoA ⇌ Acetoacetyl-CoA + CoA  (cytosol)
   Genes: (WP_001248128.1 or SEEE9163_RS25065 or WP_000438783.1 or SEEE9163_RS40225) or (SEEE9163_RS40225 or SEEE9163_RS35400 or WP_000665980.1 or SEEE9163_RS25065)

4. anthranilate synthase, EC 4.1.3.27
   chorismate + L-glutamine → anthranilate + L-glutamate + H+ + Pyruvate  (cytosol)
   Genes: 891414.3.640_1.peg or 891414.3.641_2_5.peg

5. anthranilate phosphoribosyltransferase, EC 2.4.2.18
   anthranilate + 5-Phospho-alpha-D-ribose 1-diphosphate → Diphosphate + N-(5-Phospho-D-ribosyl)anthranilate  (cytosol)
   Genes: 891414.3.641_2_5.peg

6. phosphoribosylanthranilate isomerase, EC 5.3.1.24
   N-(5-Phospho-D-ribosyl)anthranilate ⇌ 1-(2-Carboxyphenylamino)-1-deoxy-D-ribulose 5-phosphate  (cytosol)
   Genes: 891414.3.642_9_6.peg

7. indole-3-glycerol-phosphate synthase, EC 4.1.1.48
   1-(2-Carboxyphenylamino)-1-deoxy-D-ribulose 5-phosphate + H+ → C-(3-Indolyl)-glycerol 3-phosphate + CO2 + H2O  (cytosol)
   Genes: 891414.3.642_9_6.peg

8. tryptophan synthase (indoleglycerol phosphate), EC 4.2.1.20
   C-(3-Indolyl)-glycerol 3-phosphate + L-serine → Glyceraldehyde 3-phosphate + H2O + L-tryptophan  (cytosol)
   Genes: 891414.3.643_11.peg or 891414.3.644_10.peg

9. (1S,2R)-1-C-(indol-3-yl)glycerol 3-phosphate, EC 4.2.1.20
   C-(3-Indolyl)-glycerol 3-phosphate ⇌ Glyceraldehyde 3-phosphate + Indole  (cytosol)
   Genes: (SEEE9163_RS27265 and SEEE9163_RS27270) or SEEE9163_RS31155

10. tryptophan synthase (indole), EC 4.2.1.122, 4.2.1.20
   Indole + L-serine → H2O + L-tryptophan  (cytosol)
   Genes: (SEEE9163_RS27265 and SEEE9163_RS27270) or SEEE9163_RS31155

11. L-Tryptophan Decarboxy-Lyase, EC 4.1.1.28
   H+ + L-tryptophan → CO2 + Tryptamine  (cytosol)
   Genes: SEEE9163_RS32670 or WP_001005548.1

12. anthranilate synthase 2, EC 4.1.3.27
   chorismate + Ammonium → anthranilate + H2O + H+ + Pyruvate  (cytosol)
   Genes: (SEEE9163_RS27250 and SEEE9163_RS27255) or (SEEE9163_RS31135 or WP_000052230.1)

13. 5-(2-Formylethyl)-4,6-dihydroxypicolinate: NADP+ Oxidoreductase
   5-(beta-Formylethyl)-4,6-dihydroxypicolinate + H2O + NADP+ ⇌ 5-(beta-Carboxyethyl)-4,6-dihydroxypicolinate + 2 H+ + NADPH  (cytosol)
   Genes: WP_000799940.1 or WP_001289141.1 or SEEE9163_RS38860

14. 5-(2-Formylethyl)-4,6-dihydroxypicolinate: NAD+ Oxidoreductase
   5-(beta-Formylethyl)-4,6-dihydroxypicolinate + H2O + NAD+ ⇌ 5-(beta-Carboxyethyl)-4,6-dihydroxypicolinate + 2 H+ + NADH  (cytosol)
   Genes: WP_000799940.1 or WP_001289141.1 or SEEE9163_RS38860

15. Catalase, EC 1.11.1.6
   2 3-hydroxyanthranilate + 4 O2 → Cinnavalininate + 2 Hydrogen peroxide + 4 H+ + 2 superoxide  (cytosol)
   Genes: SEEE9163_RS32730 or SEEE9163_RS45075 or WP_000019109.1 or WP_000488349.1

16. Picolinic Acid Decarboxylase, EC 4.1.1.45
   cis,cis-2-amino-3-(3-oxoprop-1-enyl)but-2-enedioate + H+ → 2-aminomuconate 6-semialdehyde(1-) + CO2  (cytosol)
   Genes: WP_001265689.1

Subsystem: Tryptophan metabolism